Path2Models BMID000000140563: Porphyrin and chlorophyll metabolism
Organism: Kineococcus radiotolerans (strain ATCC BAA-149 / DSM 14245 / SRS30216)
28 reactions and 33 genes.
The model assigns no subsystems; reactions are grouped by the KEGG pathway of their KEGG reaction, so a group may be only a fragment of its pathway. Arrows are two-way because the pipeline did not curate directions.

reaction | equation | compartment | EC | gene rule | PMID
MNXR55622_i: protoheme IX farnesyltransferase | H2O + heme b + Farnesyl diphosphate ⇌ diphosphate(3-) + ferroheme o | intracellular | 2.5.1.- | Krad_2921 or MetaCyc_GI4N_3879_MONOMER | -
MNXR2936_i: R07412 | ferroheme o ⇌ heme a | intracellular | - | Krad_3264 | -
MNXR48752_i: L-glutamate:tRNA(Glu) ligase (AMP-forming) | ATP + L-glutamate + tRNA(Glu) ⇌ diphosphate(3-) + AMP + L-glutamyl-tRNA(Glu) | intracellular | 6.1.1.17, 6.1.1.24 | Krad_1356 or MetaCyc_GI4N_872_MONOMER | -
MNXR48203_i: L-glutamate-semialdehyde: NADP+ oxidoreductase(L-glutamyl-tRNA(Glu)-forming) | H(+) + NADPH + L-glutamyl-tRNA(Glu) ⇌ (S)-4-amino-5-oxopentanoic acid zwitterion + NADP(+) + tRNA(Glu) | intracellular | 1.2.1.70 | Krad_0617 or MetaCyc_GI4N_1622_MONOMER | -
MNXR2422_i: (S)-4-Amino-5-oxopentanoate 4,5-aminomutase | 5-aminolevulinate ⇌ (S)-4-amino-5-oxopentanoic acid zwitterion | intracellular | 5.4.3.8 | Krad_0626 or MetaCyc_GI4N_1613_MONOMER | -
MNXR51738_i: magnesium-protoporphyrin-IX 13-monomethyl ester,NADPH:oxygen oxidoreductase (hydroxylating) | H2O + NADP(+) + 131-hydroxy-magnesium-protoporphyrin IX 13-monomethyl ester ⇌ H(+) + dioxygen + NADPH + magnesium-protoporphyrin IX 13-monomethyl ester | intracellular | 1.14.13.81 | - | -
MNXR51131_i: S-adenosyl-L-methionine:magnesium-protoporphyrin-IX O-methyltransferase | S-adenosyl-L-homocysteine + magnesium-protoporphyrin IX 13-monomethyl ester ⇌ S-adenosyl-L-methionine + Mg-protoporphyrin | intracellular | 2.1.1.11 | - | -
MNXR1273_i: coproporphyrinogen-III:S-adenosyl-L-methionine oxidoreductase(decarboxylating) | 2 CO(2) + 2 5'-deoxyadenosine + protoporphyrinogen(2-) + 2 L-methionine zwitterion ⇌ 2 S-adenosyl-L-methionine + coproporphyrinogen III(4-) | intracellular | 1.3.99.22 | Krad_3411 or MetaCyc_GI4N_3376_MONOMER | -
MNXR32574_i: S-adenosyl-L-methionine:uroporphyrin-III C-methyltransferase | H(+) + 2 S-adenosyl-L-homocysteine + dihydrosirohydrochlorin ⇌ 2 S-adenosyl-L-methionine + uroporphyrinogen III(8-) | intracellular | 2.1.1.107 | Krad_0619 or Krad_1326 | -
MNXR5288_i: Uroporphyrinogen-III carboxy-lyase | 4 H(+) + uroporphyrinogen III(8-) ⇌ 4 CO(2) + coproporphyrinogen III(4-) | intracellular | 4.1.1.37 | Krad_1585 or MetaCyc_GI4N_641_MONOMER | -
MNXR5289_i: Uroporphyrinogen I carboxy-lyase | 4 H(+) + uroporphyrinogen I ⇌ 4 CO(2) + coproporphyrinogen I | intracellular | 4.1.1.37 | Krad_1585 or MetaCyc_GI4N_641_MONOMER | -
MNXR1272_i: Coproporphyrinogen:oxygen oxidoreductase(decarboxylating) | 2 H(+) + dioxygen + coproporphyrinogen III(4-) ⇌ 2 CO(2) + 2 H2O + protoporphyrinogen(2-) | intracellular | 1.3.3.3 | Krad_3411 | -
MNXR56673_i: protoporphyrinogen-IX:oxygen oxidoreductase | 3 hydrogen peroxide + Protoporphyrin ⇌ protoporphyrinogen(2-) + 3 dioxygen | intracellular | 1.3.3.4 | Krad_1586 or MetaCyc_GI4N_640_MONOMER | -
MNXR37660_i: magnesium-protoporphyrin-IX 13-monomethyl ester,NADPH:oxygen oxidoreductase (hydroxylating) | 2 H2O + NADP(+) + 131-oxo-magnesium-protoporphyrin IX 13-monomethyl ester ⇌ H(+) + dioxygen + NADPH + 131-hydroxy-magnesium-protoporphyrin IX 13-monomethyl ester | intracellular | 1.14.13.81 | - | -
MNXR37661_i: magnesium-protoporphyrin-IX 13-monomethyl ester,NADPH:oxygen oxidoreductase (hydroxylating) | 2 H2O + NADP(+) + divinyl protochlorophyllide a ⇌ H(+) + dioxygen + NADPH + 131-oxo-magnesium-protoporphyrin IX 13-monomethyl ester | intracellular | 1.14.13.81 | - | -
MNXR61165_i: protoporphyrinogen IX:menaquinone oxidoreductase | Protoporphyrin + 3 Menaquinol ⇌ protoporphyrinogen(2-) + 3 Menaquinone | intracellular | 1.3.5.3 | Krad_1586 | -
MNXR5287_i: Hydroxymethylbilane hydro-lyase(cyclizing) | H2O + uroporphyrinogen III(8-) ⇌ preuroporphyrinogen(8-) | intracellular | 4.2.1.75 | Krad_0619 or Krad_1325 | -
MNXR2980_i: porphobilinogen:(4-[2-carboxyethyl]-3-[carboxymethyl]pyrrol-2-yl)methyltransferase (hydrolysing) | H2O + 4 porphobilinogen(1-) ⇌ 4 NH4(+) + preuroporphyrinogen(8-) | intracellular | 2.5.1.61, 4.2.1.24, 4.3.1.8 | Krad_0618 | -
MNXR55730_i: Magnesium-protoporphyrin IX chelatase | H2O + ATP + Mg(2+) + Protoporphyrin ⇌ 3 H(+) + ADP + phosphate + Mg-protoporphyrin | intracellular | 6.6.1.1 | Krad_1097 or MetaCyc_GI4N_817_MONOMER or MetaCyc_GI4N_1134_MONOMER | -
MNXR38018_i: Chlorophyllide-a:NADP+ 7,8-oxidoreductase | H(+) + NADPH + monovinyl protochlorophyllide a ⇌ NADP(+) + chlorophyllide a | intracellular | 1.3.1.33 | - | -
MNXR60060_i: ATP-dependent ferredoxin:protochlorophyllide-a 7,8-oxidoreductase | reduced ferredoxin + 2 ATP + chlorophyllide a ⇌ oxidized ferredoxin + 2 ADP + 2 phosphate + monovinyl protochlorophyllide a | intracellular | 1.3.7.7 | - | -
MNXR38021_i: chlorophyllide-a:NADP+ oxidoreductase | H(+) + NADPH + divinyl protochlorophyllide a ⇌ NADP(+) + monovinyl protochlorophyllide a | intracellular | 1.3.1.33, 1.3.1.75 | - | -
MNXR55401_i: protoheme ferro-lyase (protoporphyrin-forming) | 2 H(+) + heme b ⇌ Fe(2+) + Protoporphyrin | intracellular | 4.99.1.1 | Krad_1552 or MetaCyc_GI4N_674_MONOMER | -
MNXR55914_i: S-Adenosyl-L-methionine:uroporphyrin-III C-methyltransferase | H(+) + 2 H(+) + siroheme ⇌ Fe(2+) + sirohydrochlorin | intracellular | 4.99.1.4 | Krad_1326 | -
MNXR32398_i: S-Adenosyl-L-methionine:uroporphyrin-III C-methyltransferase | H(+) + NADH(2-) + sirohydrochlorin ⇌ NAD(+) + dihydrosirohydrochlorin | intracellular | 1.3.1.76, 2.1.1.107 | Krad_1326 | -
MNXR4380_i: 5-aminolevulinate hydro-lyase (adding 5-aminolevulinate and cyclizing; porphobilinogen-forming) | H(+) + 2 H2O + porphobilinogen(1-) ⇌ 2 5-aminolevulinate | intracellular | 4.2.1.24 | Krad_0620 or MetaCyc_GI4N_1619_MONOMER | -
MNXR3837_i: Nicotinate-nucleotide:dimethylbenzimidazole phospho-D-ribosyltransferase | H(+) + alpha-ribazole 5'-phosphate(2-) + nicotinate ⇌ 5,6-dimethylbenzimidazole + nicotinate beta-D-ribonucleotide | intracellular | 2.4.2.21 | Krad_3274 or MetaCyc_GI4N_3517_MONOMER | -
MNXR36169_i: R05224 | 2 H2O + 2 ATP + 2 L-glutamine zwitterion + hydrogenobyrinate ⇌ 2 H(+) + 2 ADP + 2 L-glutamate + 2 phosphate + hydrogenobyrinate a,c-diamide | intracellular | 6.3.5.9 | MetaCyc_GI4N_4773_MONOMER or MetaCyc_GI4N_4700_MONOMER or MetaCyc_GI4N_2256_MONOMER or MetaCyc_GI4N_3656_MONOMER or MetaCyc_GI4N_3704_MONOMER | -

Genes: Krad_3411, MetaCyc_GI4N_3376_MONOMER, Krad_2921, MetaCyc_GI4N_3879_MONOMER, Krad_1552, MetaCyc_GI4N_674_MONOMER, Krad_1097, MetaCyc_GI4N_817_MONOMER, MetaCyc_GI4N_1134_MONOMER, Krad_1586, MetaCyc_GI4N_640_MONOMER, Krad_1585, MetaCyc_GI4N_641_MONOMER, Krad_0619, Krad_1325, Krad_1326, Krad_0618, Krad_0620, MetaCyc_GI4N_1619_MONOMER, Krad_0626, MetaCyc_GI4N_1613_MONOMER, Krad_0617, MetaCyc_GI4N_1622_MONOMER, Krad_1356, MetaCyc_GI4N_872_MONOMER, Krad_3274, MetaCyc_GI4N_3517_MONOMER, Krad_3264, MetaCyc_GI4N_4773_MONOMER, MetaCyc_GI4N_4700_MONOMER, MetaCyc_GI4N_2256_MONOMER, MetaCyc_GI4N_3656_MONOMER, MetaCyc_GI4N_3704_MONOMER